EMBL GEMs Bacteroides graminisolvens DSM 19988 JCM 15093: Glutamate metabolism
Organism: Bacteroides graminisolvens DSM 19988 JCM 15093
6 reactions and 7 genes.
The model file names no subsystems; reactions are grouped by the subsystem or pathway that their identifiers have in BiGG, VMH, KEGG or MetaCyc, so a group may be only a fragment of its pathway.

- L-Glutamine + H2O -> L-Glutamate + Ammonium in the periplasm. Glutaminase (EC 6.3.5.5), encoded by WP_024995814.1.
- ATP + L-Glutamate + Ammonium -> ADP + L-Glutamine + H+ + Phosphate in the cytosol. Glutamine synthetase (EC 6.3.1.2), encoded by WP_024995822.1.
- L-Glutamine + H2O -> L-Glutamate + Ammonium in the cytosol. Glutaminase (EC 6.3.5.5), encoded by WP_024996630.1.
- L-Glutamate + H2O + Nicotinamide adenine dinucleotide -> 2-Oxoglutarate + H+ + Nicotinamide adenine dinucleotide - reduced + Ammonium in the cytosol. Glutamate dehydrogenase  NAD (EC 1.4.1.4), encoded by WP_024996839.1.
- L-Glutamate + H2O + Nicotinamide adenine dinucleotide phosphate <-> 2-Oxoglutarate + H+ + Nicotinamide adenine dinucleotide phosphate - reduced + Ammonium in the cytosol. Glutamate dehydrogenase (NADP) (EC 1.4.1.4), encoded by WP_024996839.1 or WP_027318100.1.
- 2-Oxoglutarate + L-Glutamine + H+ + Nicotinamide adenine dinucleotide phosphate - reduced -> 2 L-Glutamate + Nicotinamide adenine dinucleotide phosphate in the cytosol. Glutamate synthase (NADPH) (EC 1.4.1.13), encoded by WP_027318302.1 and WP_027318303.1.

Genes: WP_024995822.1, WP_024996839.1, WP_027318100.1, WP_024996630.1, WP_024995814.1, WP_027318302.1, WP_027318303.1